Pantothenate and CoA biosynthesis in Nitrosomonas europaea (strain ATCC 19718 / NBRC 14298)
Subsystem of Path2Models BMID000000141407, a genome-scale metabolic model of Nitrosomonas europaea (strain ATCC 19718 / NBRC 14298). It holds 19 reactions and 25 genes.
The model assigns no subsystems; reactions are grouped by the KEGG pathway of their KEGG reaction, so a group may be only a fragment of its pathway. Arrows are two-way because the pipeline did not curate directions.

reaction | equation | compartment | EC | gene rule | PMID
MNXR392_i: pyruvate:pyruvate acetaldehydetransferase (decarboxylating) | H(+) + 2 pyruvate <-> CO(2) + 2-acetyllactate | intracellular | 2.2.1.6, 4.1.3.18 | NE1324 or NE1325 or MetaCyc_GJNO_1351_MONOMER or MetaCyc_GJNO_1352_MONOMER | -
MNXR3145_i: 2,3-Dihydroxy-3-methylbutanoate:NADP+ oxidoreductase (isomerizing) | H(+) + 2-acetyllactate + NADPH <-> NADP(+) + 2,3-dihydroxy-3-methylbutanoate | intracellular | 1.1.1.86 | NE1323 or MetaCyc_GJNO_1350_MONOMER | -
MNXR1535_i: 2,3-Dihydroxy-3-methylbutanoate hydro-lyase | 2,3-dihydroxy-3-methylbutanoate <-> H2O + 3-methyl-2-oxobutanoate | intracellular | 4.2.1.9 | NE0104 or MetaCyc_GJNO_114_MONOMER | -
MNXR32586_i: L-Valine:2-oxoglutarate aminotransferase | 3-methyl-2-oxobutanoate + L-glutamate <-> L-valine zwitterion + 2-oxoglutarate | intracellular | 2.6.1.42, 2.6.1.6 | NE1893 or NE2368 or MetaCyc_GJNO_1929_MONOMER | -
MNXR3626_i: 5,10-Methylenetetrahydrofolate:3-methyl-2-oxobutanoate hydroxymethyltransferase | (6R)-5,10-methylenetetrahydrofolate + H2O + 3-methyl-2-oxobutanoate <-> (6S)-5,6,7,8-tetrahydrofolate + 2-dehydropantoate | intracellular | 2.1.2.11 | NE0072 or MetaCyc_GJNO_82_MONOMER | -
MNXR1788_i: (R)-Pantoate:NADP+ 2-oxidoreductase | H(+) + NADPH + 2-dehydropantoate <-> NADP(+) + (R)-pantoate | intracellular | 1.1.1.169 | - | -
MNXR4088_i: (R)-Pantoate:beta-alanine ligase (AMP-forming) | H(+) + diphosphate(3-) + AMP + (R)-pantothenate <-> beta-alanine zwitterion + ATP + (R)-pantoate | intracellular | 6.3.2.1 | NE0073 or MetaCyc_GJNO_83_MONOMER | -
MNXR6078_i: Pantothenate amidohydrolase | H2O + (R)-pantothenate <-> beta-alanine zwitterion + (R)-pantoate | intracellular | 3.5.1.22 | NE0073 | -
MNXR4382_i: N-[(R)-4'-Phosphopantothenoyl]-L-cysteine carboxy-lyase | H(+) + N-[(R)-4-phosphonatopantothenoyl]-L-cysteinate <-> CO(2) + D-pantetheine 4'-phosphate | intracellular | 4.1.1.36 | NE1463 or MetaCyc_GJNO_1493_MONOMER | -
MNXR5843_i: ATP:pantothenate 4'-phosphotransferase | H(+) + D-pantetheine 4'-phosphate + ADP <-> pantetheine + ATP | intracellular | 2.7.1.33, 2.7.1.34 | NE2459 | -
MNXR4514_i: ATP:pantetheine-4'-phosphate adenylyltransferase | H(+) + ATP + D-pantetheine 4'-phosphate <-> diphosphate(3-) + 3'-dephospho-CoA(2-) | intracellular | 2.7.7.3 | NE0968 or MetaCyc_GJNO_991_MONOMER | -
MNXR1772_i: ATP:dephospho-CoA 3'-phosphotransferase | H(+) + CoA + ADP <-> ATP + 3'-dephospho-CoA(2-) | intracellular | 2.7.1.24 | NE0598 or MetaCyc_GJNO_618_MONOMER | -
MNXR1773_i: Dephospho-CoA nucleotidohydrolase | H2O + 3'-dephospho-CoA(2-) <-> 2 H(+) + AMP + D-pantetheine 4'-phosphate | intracellular | 3.6.1.9 | NE0968 | -
MNXR35616_i: [Acyl-carrier-protein] 4'-pantetheine-phosphohydrolase | H2O + holo-[acyl-carrier protein] <-> apo-[acyl-carrier protein] + D-pantetheine 4'-phosphate | intracellular | 3.1.4.14 | - | -
MNXR35618_i: CoA:apo-[acyl-carrier-protein] pantetheinephosphotransferase | CoA + apo-[acyl-carrier protein] <-> adenosine 3',5'-bisphosphate + holo-[acyl-carrier protein] | intracellular | 2.7.8.-, 2.7.8.7 | NE2321 or MetaCyc_GJNO_2366_MONOMER | -
MNXR4401_i: (R)-4'-Phosphopantothenate:L-cysteine ligase | H(+) + diphosphate(3-) + AMP + N-[(R)-4-phosphonatopantothenoyl]-L-cysteinate <-> ATP + (R)-4'-phosphopantothenate + L-cysteine zwitterion | intracellular | 6.3.2.5 | NE1463 | -
MNXR4400_i: (R)-4'-Phosphopantothenate:L-cysteine ligase | (R)-4'-phosphopantothenate + L-cysteine zwitterion + CTP(3-) <-> H(+) + diphosphate(3-) + CMP + N-[(R)-4-phosphonatopantothenoyl]-L-cysteinate | intracellular | 6.3.2.5 | NE1463 or MetaCyc_GJNO_1493_MONOMER | -
MNXR15661_i: ATP:pantothenate 4'-phosphotransferase | H(+) + N-[(R)-4-phosphonatopantothenoyl]-L-cysteinate + ADP <-> ATP + N-[(R)-pantothenoyl]-L-cysteinate | intracellular | 2.7.1.33 | NE2459 | -
MNXR4362_i: ATP:pantothenate 4'-phosphotransferase | H(+) + (R)-4'-phosphopantothenate + ADP <-> ATP + (R)-pantothenate | intracellular | 2.7.1.33 | NE2459 or MetaCyc_GJNO_2504_MONOMER | -

Genes: NE1893, NE2368, MetaCyc_GJNO_1929_MONOMER, NE0104, MetaCyc_GJNO_114_MONOMER, NE1324, NE1325, MetaCyc_GJNO_1351_MONOMER, MetaCyc_GJNO_1352_MONOMER, NE0073, MetaCyc_GJNO_83_MONOMER, NE0598, MetaCyc_GJNO_618_MONOMER, NE2321, MetaCyc_GJNO_2366_MONOMER, NE2459, NE1463, MetaCyc_GJNO_1493_MONOMER, MetaCyc_GJNO_2504_MONOMER, NE0072, MetaCyc_GJNO_82_MONOMER, NE1323, MetaCyc_GJNO_1350_MONOMER, NE0968, MetaCyc_GJNO_991_MONOMER